Transport in Bifidobacterium breve DSM 20213 = JCM 1192
Subsystem of Bifidobacterium breve DSM 20213 (Lishijiagg/GEM_for_AI_training), a genome-scale metabolic model of Bifidobacterium breve DSM 20213 = JCM 1192. It holds 64 reactions and 59 genes.
The model file names no subsystems; reactions are grouped by the subsystem or pathway that their identifiers have in BiGG, VMH, KEGG or MetaCyc, so a group may be only a fragment of its pathway.

reaction | equation | compartment | EC | gene rule | PMID
ACGApts: N-Acetyl-D-glucosamine transport via PEP:Pyr PTS | N-acetyl-D-glucosamine [extracellular] + Phosphoenolpyruvate [cytosol] → N-acetyl-D-glucosamine 6-phosphate(2-) [cytosol] + Pyruvate [cytosol] | several | - | ptsP and (nagE or BBBR_RS08960) and unknown gene and (BBBR_RS08960 or nagE) | -
ARBTpts: Arbutin transport via PEP:Pyr PTS | Arbutin [extracellular] + Phosphoenolpyruvate [cytosol] → Arbutin 6-phosphate [cytosol] + Pyruvate [cytosol] | several | - | BBBR_RS08115 and unknown gene and BBBR_RS08115 and ptsP and BBBR_RS08115 | -
FRUpts: D-fructose transport via PEP:Pyr PTS | D-Fructose [extracellular] + Phosphoenolpyruvate [cytosol] → D-Fructose 1-phosphate [cytosol] + Pyruvate [cytosol] | several | - | BBBR_RS07305 and (BBBR_RS07315 or BBBR_RS07305) and ptsP and unknown gene and BBBR_RS07305 | -
GALTpts: Galactitol transport via PEP:Pyr PTS | Galactitol [extracellular] + Phosphoenolpyruvate [cytosol] → Galactitol 1-phosphate [cytosol] + Pyruvate [cytosol] | several | - | unknown gene and ptsP and unknown genes | -
GAMpts: D-glucosamine transport via PEP:Pyr PTS | D-Glucosamine [extracellular] + Phosphoenolpyruvate [cytosol] → D-Glucosamine 6-phosphate [cytosol] + Pyruvate [cytosol] | several | - | unknown gene and ptsP | -
GLCpts: D-glucose transport via PEP:Pyr PTS | D-glucose [extracellular] + Phosphoenolpyruvate [cytosol] → D-Glucose 6-phosphate [cytosol] + Pyruvate [cytosol] | several | - | (ptsP and unknown genes or ((BBBR_RS08965 or BBBR_RS09585) and (BBBR_RS08965 or BBBR_RS09585)) | -
HEMEti: Heme transport via ABC system | ATP-energy [cytosol] + H2O [cytosol] + Protoheme [extracellular] → ADP [cytosol] + H+ [cytosol] + Protoheme [cytosol] + phosphate [cytosol] | several | 3.6.3.41 | - | -
MALTpts: Maltose transport via PEP:Pyr PTS | Maltose [extracellular] + Phosphoenolpyruvate [cytosol] → Maltose 6-phosphate [cytosol] + Pyruvate [cytosol] | several | - | unknown gene and (BBBR_RS08965 or BBBR_RS09585) and ptsP and (BBBR_RS08965 or BBBR_RS09585) | -
MANpts: D-mannose transport via PEP:Pyr PTS | D-Mannose [extracellular] + Phosphoenolpyruvate [cytosol] → D-Mannose 6-phosphate [cytosol] + Pyruvate [cytosol] | several | - | ptsP and unknown genes | -
MNLpts: Mannitol transport via PEP:Pyr PTS | D-Mannitol [extracellular] + Phosphoenolpyruvate [cytosol] → D-Mannitol 1-phosphate [cytosol] + Pyruvate [cytosol] | several | - | ptsP and unknown genes | -
SALCpts: Salicin transport via PEP:Pyr PTS | Phosphoenolpyruvate [cytosol] + Salicin [extracellular] → Pyruvate [cytosol] + Salicin 6-phosphate [cytosol] | several | - | BBBR_RS08115 and ptsP and BBBR_RS08115 and unknown gene and BBBR_RS08115 | -
SPMDabc: Spermidine transport via ABC system | ATP-energy [cytosol] + H2O [cytosol] + Spermidine [extracellular] → ADP [cytosol] + H+ [cytosol] + phosphate [cytosol] + Spermidine [cytosol] | several | 3.6.3.31 | - | -
SUCpts: Sucrose transport via PEP:Pyr PTS | Phosphoenolpyruvate [cytosol] + Sucrose [extracellular] → Pyruvate [cytosol] + Sucrose 6-phosphate [cytosol] | several | - | unknown genes and ptsP | -
TREpts: Trehalose transport via PEP:Pyr PTS | Phosphoenolpyruvate [cytosol] + Trehalose [extracellular] → Pyruvate [cytosol] + Alpha,alpha-Trehalose 6-phosphate [cytosol] | several | 2.7.1.69 | unknown genes and ptsP and unknown gene | -
ARBabc: L-arabinose transport via ABC system | L-arabinose [extracellular] + ATP-energy [cytosol] + H2O [cytosol] → ADP [cytosol] + L-arabinose [cytosol] + H+ [cytosol] + phosphate [cytosol] | several | 3.6.3.17 | BBBR_RS09520 and (BBBR_RS09450 or BBBR_RS09525) and BBBR_RS09515 | -
ARBt2r: L-arabinose transport via proton symport | L-arabinose [extracellular] + H+ [extracellular] ⇌ L-arabinose [cytosol] + H+ [cytosol] | several | - | BBBR_RS01830 or WP_003828296.1 | -
GLCabc: D-glucose transport via ABC system | ATP-energy [cytosol] + D-glucose [extracellular] + H2O [cytosol] → ADP [cytosol] + D-glucose [cytosol] + H+ [cytosol] + phosphate [cytosol] | several | 3.6.3.17 | (BBBR_RS09525 or BBBR_RS09450) and BBBR_RS09520 and BBBR_RS09515 | -
MALTHXabc: Maltohexaose transport via ABC system | ATP-energy [cytosol] + H2O [cytosol] + Maltohexaose [extracellular] → ADP [cytosol] + H+ [cytosol] + Maltohexaose [cytosol] + phosphate [cytosol] | several | - | BBBR_RS00520 or BBBR_RS00525 or BBBR_RS09670 or BBBR_RS00515 | -
MALTTRabc: Maltotriose transport via ABC system | ATP-energy [cytosol] + H2O [cytosol] + Maltotriose [extracellular] → ADP [cytosol] + H+ [cytosol] + Maltotriose [cytosol] + phosphate [cytosol] | several | 3.6.3 | BBBR_RS00525 and BBBR_RS00520 and BBBR_RS00515 and BBBR_RS09670 | -
MALTabc: Maltose transport via ABC system | ATP-energy [cytosol] + H2O [cytosol] + Maltose [extracellular] → ADP [cytosol] + H+ [cytosol] + Maltose [cytosol] + phosphate [cytosol] | several | 3.6.3.19 | BBBR_RS09670 or (BBBR_RS09515 and BBBR_RS09520 and (BBBR_RS09525 or BBBR_RS09450)) or (BBBR_RS00525 and BBBR_RS00520 and BBBR_RS00515) | -
MNt2: Manganese transport in via proton symport | H+ [extracellular] + Mn2+ [extracellular] → H+ [cytosol] + Mn2+ [cytosol] | several | - | BBBR_RS01890 | -
PIabc: Phosphate transport via ABC system | ATP-energy [cytosol] + H2O [cytosol] + phosphate [extracellular] → ADP [cytosol] + H+ [cytosol] + 2 phosphate [cytosol] | several | 3.6.3.27 | pstS and pstB and pstC and pstA | -
THMabc: Thiamine transport via ABC system | ATP-energy [cytosol] + H2O [cytosol] + Thiamin [extracellular] → ADP [cytosol] + H+ [cytosol] + phosphate [cytosol] + Thiamin [cytosol] | several | - | 518634.7.684_24.peg | -
TRPt2r: L-tryptophan reversible transport via proton symport | H+ [extracellular] + L-tryptophan [extracellular] ⇌ H+ [cytosol] + L-tryptophan [cytosol] | several | - | 518634.7.1207_17.peg | -
LCTSabc: Lactose transport via ABC system (import) | ATP-energy [cytosol] + H2O [cytosol] + Lactose [extracellular] → ADP [cytosol] + H+ [cytosol] + Lactose [cytosol] + phosphate [cytosol] | several | - | - | -
MELIBabc: Melibiose transport via ABC system (import) | ATP-energy [cytosol] + H2O [cytosol] + Melibiose [extracellular] → ADP [cytosol] + H+ [cytosol] + Melibiose [cytosol] + phosphate [cytosol] | several | - | - | -
ASPt2r: L-aspartate reversible transport via proton symport | L-aspartate [extracellular] + H+ [extracellular] ⇌ L-aspartate [cytosol] + H+ [cytosol] | several | - | - | -
CD2abc1: Cadmium transport out via ABC system | ATP-energy [cytosol] + Cadmium [cytosol] + H2O [cytosol] → ADP [cytosol] + Cadmium [extracellular] + H+ [cytosol] + phosphate [cytosol] | several | 3.6.3.3, 3.6.3.46 | BBBR_RS01165 | -
COBALTt5: Cobalt transport in/out via permease (no H+) | Co2+ [cytosol] ⇌ Co2+ [extracellular] | several | - | BBBR_RS05485 | -
FE3abc: Iron (III) transport via ABC system | ATP-energy [cytosol] + Fe3+ [extracellular] + H2O [cytosol] → ADP [cytosol] + Fe3+ [cytosol] + H+ [cytosol] + phosphate [cytosol] | several | 3.6.3.30 | - | -
GLYTYRabc: Glycyl-L-tyrosine transport via ABC system | ATP-energy [cytosol] + Glycyl-L-tyrosine [extracellular] + H2O [cytosol] → ADP [cytosol] + Glycyl-L-tyrosine [cytosol] + H+ [cytosol] + phosphate [cytosol] | several | - | (BBBR_RS00730 or BBBR_RS02355) or (BBBR_RS01295 or BBBR_RS06115 or BBBR_RS02480 or BBBR_RS04535) or BBBR_RS01970 | -
ILEt2r: L-isoleucine reversible transport via proton symport | H+ [extracellular] + L-isoleucine [extracellular] ⇌ H+ [cytosol] + L-isoleucine [cytosol] | several | - | brnQ | -
LEUt2r: L-leucine reversible transport via proton symport | H+ [extracellular] + L-leucine [extracellular] ⇌ H+ [cytosol] + L-leucine [cytosol] | several | - | brnQ | -
METDabc: D-methionine transport via ABC system | ATP-energy [cytosol] + H2O [cytosol] + D-Methionine [extracellular] → ADP [cytosol] + H+ [cytosol] + D-Methionine [cytosol] + phosphate [cytosol] | several | - | unknown gene and BBBR_RS03790 and BBBR_RS03780 | -
METSOX1abc: L-methionine S-oxide transport via ABC system | ATP-energy [cytosol] + H2O [cytosol] + L-Methionine Sulfoxide [extracellular] → ADP [cytosol] + H+ [cytosol] + L-Methionine Sulfoxide [cytosol] + phosphate [cytosol] | several | - | BBBR_RS03780 and BBBR_RS03790 and unknown gene | -
METSOX2abc: L-methionine R-oxide transport via ABC system | ATP-energy [cytosol] + H2O [cytosol] + L-methionine-R-sulfoxide [extracellular] → ADP [cytosol] + H+ [cytosol] + L-methionine-R-sulfoxide [cytosol] + phosphate [cytosol] | several | - | unknown gene and BBBR_RS03780 and BBBR_RS03790 | -
METabc: L-methionine transport via ABC system | ATP-energy [cytosol] + H2O [cytosol] + L-methionine [extracellular] → ADP [cytosol] + H+ [cytosol] + L-methionine [cytosol] + phosphate [cytosol] | several | - | 518634.7.823_25.peg or 518634.7.825_24.peg | -
SERt2r: L-serine reversible transport via proton symport | H+ [extracellular] + L-serine [extracellular] ⇌ H+ [cytosol] + L-serine [cytosol] | several | - | - | -
VALt2r: L-valine reversible transport via proton symport | H+ [extracellular] + L-valine [extracellular] ⇌ H+ [cytosol] + L-valine [cytosol] | several | - | brnQ | -
HISt2r: L-histidine reversible transport via proton symport | H+ [extracellular] + L-histidine [extracellular] ⇌ H+ [cytosol] + L-histidine [cytosol] | several | - | - | -
THRt2r: L-threonine reversible transport via proton symport | H+ [extracellular] + L-threonine [extracellular] ⇌ H+ [cytosol] + L-threonine [cytosol] | several | - | - | -
PHEt2r: L-phenylalanine reversible transport via proton symport | H+ [extracellular] + L-phenylalanine [extracellular] ⇌ H+ [cytosol] + L-phenylalanine [cytosol] | several | - | 518634.7.1207_17.peg | -
TYRt2r: L-tyrosine reversible transport via proton symport | H+ [extracellular] + L-tyrosine [extracellular] ⇌ H+ [cytosol] + L-tyrosine [cytosol] | several | - | 518634.7.1207_17.peg | -
GALabc: D-galactose transport via ABC system | ATP-energy [cytosol] + D-Galactose [extracellular] + H2O [cytosol] → ADP [cytosol] + D-Galactose [cytosol] + H+ [cytosol] + phosphate [cytosol] | several | 3.6.3.17 | - | -
GLUt2r: L-glutamate transport via proton symport, reversible | L-glutamate [extracellular] + H+ [extracellular] ⇌ L-glutamate [cytosol] + H+ [cytosol] | several | - | - | -
GLYC3Pabc: Sn-Glycerol 3-phosphate transport via ABC system | ATP-energy [cytosol] + Glycerol 3-phosphate [extracellular] + H2O [cytosol] → ADP [cytosol] + Glycerol 3-phosphate [cytosol] + H+ [cytosol] + phosphate [cytosol] | several | 3.6.3.20 | BBBR_RS02780 or BBBR_RS02785 | -
ILEabc: L-isoleucine transport via ABC system | ATP-energy [cytosol] + H2O [cytosol] + L-isoleucine [extracellular] → ADP [cytosol] + H+ [cytosol] + L-isoleucine [cytosol] + phosphate [cytosol] | several | - | 518634.7.1548_22.peg or 518634.7.1549_23.peg or 518634.7.1550_26.peg or 518634.7.1551_25.peg or 518634.7.1552_24.peg | -
LEUabc: L-leucine transport via ABC system | ATP-energy [cytosol] + H2O [cytosol] + L-leucine [extracellular] → ADP [cytosol] + H+ [cytosol] + L-leucine [cytosol] + phosphate [cytosol] | several | - | 518634.7.1548_22.peg or 518634.7.1549_23.peg or 518634.7.1550_26.peg or 518634.7.1551_25.peg or 518634.7.1552_24.peg | -
RIBabc: D-ribose transport via ABC system | ATP-energy [cytosol] + H2O [cytosol] + D-ribose [extracellular] → ADP [cytosol] + H+ [cytosol] + phosphate [cytosol] + D-ribose [cytosol] | several | 3.6.3.17 | (BBBR_RS09650 or BBBR_RS09185) and BBBR_RS09190 and unknown gene and (BBBR_RS09175 or BBBR_RS09180 or BBBR_RS09655) | -
TSULabc: Thiosulfate transport via ABC system | ATP-energy [cytosol] + H2O [cytosol] + Thiosulfate(2-) [extracellular] → ADP [cytosol] + H+ [cytosol] + phosphate [cytosol] + Thiosulfate(2-) [cytosol] | several | 3.6.3.25 | BBBR_RS07415 | -
VALabc: L-valine transport via ABC system | ATP-energy [cytosol] + H2O [cytosol] + L-valine [extracellular] → ADP [cytosol] + H+ [cytosol] + phosphate [cytosol] + L-valine [cytosol] | several | - | 518634.7.1548_22.peg or 518634.7.1549_23.peg or 518634.7.1550_26.peg or 518634.7.1551_25.peg or 518634.7.1552_24.peg | -
MANabc: Mannose transport via ABC transporter | ATP-energy [cytosol] + H2O [cytosol] + D-Mannose [extracellular] → ADP [cytosol] + H+ [cytosol] + D-Mannose [cytosol] + phosphate [cytosol] | several | - | - | -
GLYCYSabc: Gly-Cys ABC transporter | ATP-energy [cytosol] + Gly-Cys [extracellular] + H2O [cytosol] → ADP [cytosol] + Gly-Cys [cytosol] + H+ [cytosol] + phosphate [cytosol] | several | - | (BBBR_RS02355 or BBBR_RS00730) or (BBBR_RS04535 or BBBR_RS02480 or BBBR_RS01295 or BBBR_RS06115) or BBBR_RS01970 | -
SULabc: Sulfate transport via ABC system | ATP-energy [cytosol] + H2O [cytosol] + Sulfate [extracellular] → ADP [cytosol] + H+ [cytosol] + phosphate [cytosol] + Sulfate [cytosol] | several | 3.6.3.25 | unknown genes and BBBR_RS07415 | -
URAt2: Uracil transport in via proton symport | H+ [extracellular] + Uracil [extracellular] → H+ [cytosol] + Uracil [cytosol] | several | - | BBBR_RS04250 | -
MANTRabc: Mannotriose transport via ABC transporter | ATP-energy [cytosol] + H2O [cytosol] + Mannotriose (beta-1,4) [extracellular] → ADP [cytosol] + H+ [cytosol] + Mannotriose (beta-1,4) [cytosol] + phosphate [cytosol] | several | - | - | -
CBLTDe: Release of B12 by SIMPle Diffusion | Adenosylcobalamin [cytosol] → Adenosylcobalamin [extracellular] | several | - | - | -
ADOCBLt: Transport of Adenosylcobalamin into the Intestine | Adenosylcobalamin [extracellular] → Adenosylcobalamin [cytosol] | several | - | - | -
Cuabc: Copper transport via ABC system | ATP-energy [cytosol] + Cu2+ [extracellular] + H2O [cytosol] → ADP [cytosol] + Cu2+ [cytosol] + H+ [cytosol] + phosphate [cytosol] | several | 3.6.3.4 | BBBR_RS01165 | -
Cut1: Copper export via ATPase | ATP-energy [cytosol] + Cu2+ [cytosol] + H2O [cytosol] → ADP [cytosol] + Cu2+ [extracellular] + H+ [cytosol] + phosphate [cytosol] | several | 3.6.3, 3.6.3.4 | BBBR_RS01165 | -
MG2abc: Magnesium transport via ABC system | ATP-energy [cytosol] + H2O [cytosol] + Magnesium (Mg2+) [extracellular] → ADP [cytosol] + H+ [cytosol] + Magnesium (Mg2+) [cytosol] + phosphate [cytosol] | several | 3.6.3.2 | - | -
MGt5: Magnesium transport in/out via permease (no H+) | Magnesium (Mg2+) [cytosol] ⇌ Magnesium (Mg2+) [extracellular] | several | - | BBBR_RS05485 or BBBR_RS05485 | -
ZNabc: Zinc transport via ABC system | ATP-energy [cytosol] + H2O [cytosol] + Zinc [extracellular] → ADP [cytosol] + H+ [cytosol] + phosphate [cytosol] + Zinc [cytosol] | several | 3.6.3.5 | (BBBR_RS03530 or BBBR_RS02575) and BBBR_RS03520 and BBBR_RS03525 | -
ZN2t4: Zinc (II) Ion Transport (Antiport) | H+ [extracellular] + Potassium [extracellular] + Zinc [cytosol] ⇌ H+ [cytosol] + Potassium [cytosol] + Zinc [extracellular] | several | - | BBBR_RS06750 | -